EColiCore2 (ECC2) (klamt-lab/CommModelPy): Lipopolysaccharide Biosynthesis / Recycling
Organism: an organism or community that the file does not name
12 reactions.
The model file names no subsystems; reactions are grouped by the subsystem or pathway that their identifiers have in BiGG, VMH, KEGG or MetaCyc, so a group may be only a fragment of its pathway.

1. KDO(2)-lipid IV A transport via ABC system (periplasm to extracellular)
   ATP [cytosol] + H2O [cytosol] + KDO(2)-lipidIV(A) [periplasm] => ADP [cytosol] + H+ [cytosol] + Phosphate [cytosol] + KDO(2)-lipidIV(A) [extracellular space]

2. 3-deoxy -D-manno-octulosonic -acid 8-phosphate synthase, EC 2.5.1.55
   D-Arabinose5-phosphate + H2O + Phosphoenolpyruvate => 3-Deoxy-D-manno-octulosonate8-phosphate + Phosphate  (cytosol)

3. 3-deoxy-manno-octulosonate-8-phosphatase, EC 3.1.3.45
   H2O + 3-Deoxy-D-manno-octulosonate8-phosphate => 3-Deoxy-D-manno-2-octulosonate + Phosphate  (cytosol)

4. 3-deoxy-manno-octulosonate cytidylyltransferase, EC 2.7.7.38
   CTP + 3-Deoxy-D-manno-2-octulosonate => CMP-3-deoxy-D-manno-octulosonate + Diphosphate  (cytosol)

5. 3-deoxy-D-manno-octulosonic acid transferase, EC 2.4.99.12
   CMP-3-deoxy-D-manno-octulosonate + 2,3,2#3#-Tetrakis(beta-hydroxymyristoyl)-D-glucosaminyl-1,6-beta-D-glucosamine1,4#-bisphosphate => CMP + H+ + KDO-lipidIV(A)  (cytosol)

6. 3-deoxy-D-manno-octulosonic acid transferase, EC 2.4.99.13
   CMP-3-deoxy-D-manno-octulosonate + KDO-lipidIV(A) => CMP + H+ + KDO(2)-lipidIV(A)  (cytosol)

7. UDP-N-acetylglucosamine acyltransferase, EC 2.3.1.129
   (R)-3-Hydroxytetradecanoyl-[acyl-carrierprotein] + UDP-N-acetyl-D-glucosamine <=> acylcarrierprotein + UDP-3-O-(3-hydroxytetradecanoyl)-N-acetylglucosamine  (cytosol)

8. UDP-3-O-acetylglucosamine deacetylase, EC 3.5.1.108
   H2O + UDP-3-O-(3-hydroxytetradecanoyl)-N-acetylglucosamine => Acetate + UDP-3-O-(3-hydroxytetradecanoyl)-D-glucosamine  (cytosol)

9. UDP-3-O-(3-hydroxymyristoyl)glucosamine acyltransferase, EC 2.3.1.191
   (R)-3-Hydroxytetradecanoyl-[acyl-carrierprotein] + UDP-3-O-(3-hydroxytetradecanoyl)-D-glucosamine => acylcarrierprotein + H+ + UDP-2,3-bis(3-hydroxytetradecanoyl)glucosamine  (cytosol)

10. Lipid A disaccaride synthase, EC 2.4.1.182
   2,3-Bis(3-hydroxytetradecanoyl)-beta-D-glucosaminyl1-phosphate + UDP-2,3-bis(3-hydroxytetradecanoyl)glucosamine => H+ + LipidADisaccharide + UDP  (cytosol)

11. Tetraacyldisaccharide 4'kinase, EC 2.7.1.130
   ATP + LipidADisaccharide => ADP + H+ + 2,3,2#3#-Tetrakis(beta-hydroxymyristoyl)-D-glucosaminyl-1,6-beta-D-glucosamine1,4#-bisphosphate  (cytosol)

12. UDP-sugar hydrolase, EC 3.6.1.54
   H2O + UDP-2,3-bis(3-hydroxytetradecanoyl)glucosamine => 2 H+ + 2,3-Bis(3-hydroxytetradecanoyl)-beta-D-glucosaminyl1-phosphate + UMP  (cytosol)